Fe(II) oxidation in an organism or community that the file does not name
Subsystem of GCA_003697165.2 (dienerlab/2026_strain_course), a genome-scale metabolic model of an organism or community that the file does not name. It holds 18 reactions and 19 genes.

1. NADH dehydrogenase (ubiquinone-8 & 3 protons) (periplasm), EC 7.1.1.2
   5 H+ [cytosol] + NADH [cytosol] + Ubiquinone-8 [cytosol] <-> NAD [cytosol] + 4 H+ [extracellular space] + Ubiquinol-8 [cytosol]
   Genes: CP033092_2_3224

2. dihydronicotinamide adenine dinucleotide-coenzyme Q reductase, EC 7.1.1.2
   H+ + NADH + Ubiquinone-8 -> NAD + Ubiquinol-8  (cytosol)
   Genes: CP033092_2_3224

3. Complex I dehydrogenase, EC 7.1.1.2
   H+ + NADH + Ubiquinone-6 -> NAD + Ubiquinol-6  (cytosol)
   Genes: CP033092_2_3224

4. ubiquinol---cytochrome-c reductase, EC 7.1.1.8
   2 Cytochrome c3+ [extracellular space] + Ubiquinol-8 [extracellular space] -> 2 H+ [cytosol] + 2 Cytochrome c2+ [extracellular space] + Ubiquinone-8 [extracellular space]
   Genes: CP033092_2_1634 or CP033092_2_1635

5. cytochrome-c reductase (ubiquinol8: 4 protons translocated), EC 7.1.1.8
   2 Cytochrome c3+ [cytosol] + Ubiquinol-8 [cytosol] -> 2 Cytochrome c2+ [cytosol] + 2 H+ [extracellular space] + Ubiquinone-8 [cytosol]
   Genes: CP033092_2_1634 or CP033092_2_1635

6. cytochrome-c reductase (menaquinol 7: 3 protons), EC 7.1.1.8
   H+ [cytosol] + 2 Cytochrome c3+ [cytosol] + mql7 [cytosol] <-> 2 Cytochrome c2+ [cytosol] + 3 H+ [extracellular space] + Menaquinone 7 [cytosol]
   Genes: CP033092_2_1634 or CP033092_2_1635

7. quinone reductase, EC 7.1.1.2
   H+ + NADH + Menaquinone 7 -> NAD + mql7  (cytosol)
   Genes: CP033092_2_2872 or CP033092_2_3224 or CP033092_2_370 or CP033092_2_3724 or CP033092_2_3973 or CP033092_2_4577

8. NADH dehydrogenase (menaquinone-7 & 4 protons), EC 7.1.1.2
   5 H+ [cytosol] + NADH [cytosol] + Menaquinone 7 [cytosol] -> NAD [cytosol] + 4 H+ [extracellular space] + mql7 [cytosol]
   Genes: CP033092_2_3224

9. NADH dehydrogenase (methylmenaquinone7 & no proton), EC 7.1.1.2
   H+ + NADH + methylmenaquinone 7 -> NAD + methymenaquinol 7  (cytosol)
   Genes: CP033092_2_3224

10. NADH dehydrogenase (methylmenaquinone-7 & 4 protons), EC 7.1.1.2
   5 H+ [cytosol] + NADH [cytosol] + methylmenaquinone 7 [cytosol] <-> NAD [cytosol] + 4 H+ [extracellular space] + methymenaquinol 7 [cytosol]
   Genes: CP033092_2_3224

11. Ubiquinol:ferricytochrome-c oxidoreductase, EC 7.1.1.8
   2 Cytochrome c3+ + QH2 -> 2 H+ + 2 Cytochrome c2+ + Q  (cytosol)
   Genes: CP033092_2_1634 or CP033092_2_1635

12. NADH:ubiquinone oxidoreductase, EC 1.6.5.9
   H+ + NADH + Q -> NAD + QH2  (cytosol)
   Genes: ((CP033092_2_1554 or CP033092_2_1561) and CP033092_2_1555 and CP033092_2_1556 and CP033092_2_1557 and CP033092_2_1558 and CP033092_2_1559 and CP033092_2_1560 and CP033092_2_1562 and CP033092_2_1564 and CP033092_2_1565) or CP033092_2_3224

13. NADH dehydrogenase (menaquinone-8 & 0 protons), EC 7.1.1.2
   H+ + NADH + Menaquinone 8 -> NAD + Menaquinol 8  (cytosol)
   Genes: CP033092_2_3224

14. NADH dehydrogenase (menaquinone-8 & 3 protons) (periplasm), EC 7.1.1.2
   NAD [cytosol] + 3 H+ [extracellular space] + Menaquinol 8 [cytosol] -> 4 H+ [cytosol] + NADH [cytosol] + Menaquinone 8 [cytosol]
   Genes: CP033092_2_3224

15. NADH dehydrogenase (menaquinone-8 & 2 protons), EC 7.1.1.2
   3 H+ [cytosol] + NADH [cytosol] + Menaquinone 8 [cytosol] -> NAD [cytosol] + 2 H+ [extracellular space] + Menaquinol 8 [cytosol]
   Genes: CP033092_2_3224

16. NADH dehydrogenase (demethylmenaquinone-8 & 3 protons) (periplasm), EC 7.1.1.2
   NAD [cytosol] + 3 H+ [extracellular space] + 2-Demethylmenaquinol 8 [cytosol] -> 4 H+ [cytosol] + NADH [cytosol] + 2-Demethylmenaquinone 8 [cytosol]
   Genes: CP033092_2_3224

17. quinone reductase, EC 7.1.1.2
   H+ + NADH + 2-Demethylmenaquinone 8 -> NAD + 2-Demethylmenaquinol 8  (cytosol)
   Genes: CP033092_2_2872 or CP033092_2_3224 or CP033092_2_370 or CP033092_2_3724 or CP033092_2_3973 or CP033092_2_4577

18. NADH dehydrogenase (demethylmenaquinone-8 & 2.8 protons), EC 7.1.1.2
   3.8 H+ [cytosol] + NADH [cytosol] + 2-Demethylmenaquinone 8 [cytosol] -> NAD [cytosol] + 2.8 H+ [extracellular space] + 2-Demethylmenaquinol 8 [cytosol]
   Genes: CP033092_2_3224

Genes: CP033092_2_2872, CP033092_2_3224, CP033092_2_370, CP033092_2_3724, CP033092_2_3973, CP033092_2_4577, CP033092_2_1634, CP033092_2_1635, CP033092_2_1554, CP033092_2_1561, CP033092_2_1555, CP033092_2_1556, CP033092_2_1557, CP033092_2_1558, CP033092_2_1559, CP033092_2_1560, CP033092_2_1562, CP033092_2_1564, CP033092_2_1565